Cardiolipin Biosynthesis CL(15:1(11Z)/16:1(11Z)/15:1(9Z)/16:1(11Z)) (SMP0011186, PW012044)

Organism: Saccharomyces cerevisiae
Category: Metabolic

Description
The biosynthesis of cardiolipin (CL) begins in the endoplasmic reticulum. Glycerone phosphate interacts with an NADPH resulting in the release of NADP and glycerol 3-phosphate. Glycerol 3-phosphate reacts with glycerol-3-phosphate O-acyltransferase resulting in the release of 1-acyl-sn-glycerol 3-phosphate (lysophosphatidic acid or LysoPA). The resulting compound reacts with an acyl-CoA via lysophosphatidate acyltransferase, resulting in the release of a phosphatidic acid (PA or 1,2-diacyl-sn-glycerol 3-phosphate). Phosphatidic acid is transported to the mitochondrial outer membrane. Once in, it gets transported into the mitochondrial inner membrane. The phosphatidic acid reacts with cytidine triphosphate through a phosphatidate cytidyltransferase resulting in the release of a CDP-diacylglycerol (CDP-DG). The resulting compound reacts with a glycerol 3-phosphate through a CDP-diacylglycerol-glycerol-3-phosphate 3-phosphatidyltransferase resulting in the release of cytidine monophosphate and phosphatidylglycerophosphate (PGP). PGP reacts with phosphatidylglycerophosphatase GEP4 resulting in the release of phosphatidylglycerol (PG). PG reacts with a CDP-DG through a cardiolipin synthase resulting in the release of CL and cytidine monophosphate. Cardiolipin remodelling begins with the removal of an acyl chain to form 1-monolysocardiolipin (1-MLCL) via the lipase Cld1p. This is followed by the enzyme Taz1p transferring an acyl chain from a phospholipid (e.g. phosphatidylcholine) to reform cardiolipin.

Proteins
Glycerol-3-phosphate O-acyltransferase 2 (GPT2, P36148); Glycerol-3-phosphate O-acyltransferase 1 (SCT1, P32784); acyl-CoA:lyso-phospholipid acyltransferase (ALE1, Q08548); Probable 1-acyl-sn-glycerol-3-phosphate acyltransferase (SLC1, P33333); Lipase 4 (TGL4, P36165); Lysophosphatidic acid:oleoyl-CoA acyltransferase 1 (LOA1, Q06508); Lipase 5 (TGL5, Q12043); CDP-diacylglycerol--glycerol-3-phosphate 3-phosphatidyltransferase (PGS1, P25578); Phosphatidate cytidylyltransferase, mitochondrial (TAM41, P53230); Phosphatidylglycerophosphatase GEP4, mitochondrial (GEP4, P38812); Protein UPS1, mitochondrial (UPS1, Q05776); Mitochondrial distribution and morphology protein 34 (MDM34, P53083); Phosphatidate cytidylyltransferase (CDS1, P38221); Mitochondrial distribution and morphology protein 35 (MDM35, O60200); Maintenance of mitochondrial morphology protein 1 (MMM1, P41800); Mitochondrial distribution and morphology protein 10 (MDM10, P18409); Mitochondrial distribution and morphology protein 12 (MDM12, Q92328); Cardiolipin synthase (CMP-forming) (CRD1, Q07560); lipase Cldp1 (CENPK1137D_3078, N1P9W4); transacylase Taz1p (CENPK1137D_1833, N1NWI7)

Metabolites
(2E)-Hexadecenoyl-CoA; 1-MLCL(0:0/16:0/16:0/16:0); 1-palmitoylglycerol 3-phosphate; 2-MLCL(16:0/16:0/16:0/0:0); CDP-DG(15:1(11Z)/16:1(11Z)); CDP-DG(15:1(9Z)/16:1(11Z)); CL(15:1(11Z)/16:1(11Z)/15:1(9Z)/16:1(11Z)); Coenzyme A; Cytidine monophosphate; Cytidine triphosphate; Glycerol 3-phosphate; Glycerone phosphate; Hydrogen Ion; NADP; NADPH; PA(15:1(11Z)/16:1(11Z)); PG(15:1(11Z)/16:1(11Z)); PGP(15:1(11Z)/16:1(11Z)); Palmityl-CoA; Phosphate; Pyrophosphate; Water

Reactions
1. Hydrogen Ion + Glycerone phosphate + NADPH => NADP + Glycerol 3-phosphate
2. (2E)-Hexadecenoyl-CoA + Glycerol 3-phosphate => Coenzyme A + 1-palmitoylglycerol 3-phosphate; enzyme: Glycerol-3-phosphate O-acyltransferase (GPT2, SCT1)
3. Palmityl-CoA + 1-palmitoylglycerol 3-phosphate => Coenzyme A + PA(15:1(11Z)/16:1(11Z)); enzyme: oleoyl-CoA: lysophosphatidate acyltransferase (LOA1, ALE1, TGL4, SLC1, TGL5)
4. Transport: PA(15:1(11Z)/16:1(11Z)) [Mitochondrial Outer Membrane] => PA(15:1(11Z)/16:1(11Z)) [Inner Membrane]; transporter: Ups1/Mdm35p heterodimer (UPS1, MDM35)
5. Transport: PA(15:1(11Z)/16:1(11Z)) [Endoplasmic Reticulum] => PA(15:1(11Z)/16:1(11Z)) [Mitochondrial Outer Membrane]; transporter: ERMES COMPLEX (MMM1, MDM12, MDM10, MDM34)
6. Cytidine triphosphate + Hydrogen Ion + PA(15:1(11Z)/16:1(11Z)) => CDP-DG(15:1(11Z)/16:1(11Z)) + Pyrophosphate; enzyme: Phosphatidate cytidylyltransferase (CDS1, TAM41); EC 2.7.7.41
7. CDP-DG(15:1(11Z)/16:1(11Z)) + Glycerol 3-phosphate => Cytidine monophosphate + Hydrogen Ion + PGP(15:1(11Z)/16:1(11Z)); enzyme: CDP-diacylglycerol--glycerol-3-phosphate 3-phosphatidyltransferase (PGS1); EC 2.7.8.5
8. Water + PGP(15:1(11Z)/16:1(11Z)) => PG(15:1(11Z)/16:1(11Z)) + Phosphate; enzyme: Phosphatidylglycerophosphatase GEP4, mitochondrial (GEP4); EC 3.1.3.27
9. PG(15:1(11Z)/16:1(11Z)) + CDP-DG(15:1(9Z)/16:1(11Z)) => Cytidine monophosphate + Hydrogen Ion + CL(15:1(11Z)/16:1(11Z)/15:1(9Z)/16:1(11Z)); enzyme: Cardiolipin synthase (CMP-forming) (CRD1); EC 2.7.8.41
10. CL(15:1(11Z)/16:1(11Z)/15:1(9Z)/16:1(11Z)) => CL(15:1(11Z)/16:1(11Z)/15:1(9Z)/16:1(11Z)) (the change is not specified)
11. CL(15:1(11Z)/16:1(11Z)/15:1(9Z)/16:1(11Z)) => 1-MLCL(0:0/16:0/16:0/16:0); enzyme: lipase Cldp1 (CENPK1137D_3078)
12. 1-MLCL(0:0/16:0/16:0/16:0) => 2-MLCL(16:0/16:0/16:0/0:0)
13. 2-MLCL(16:0/16:0/16:0/0:0) => 2-MLCL(16:0/16:0/16:0/0:0) (the change is not specified)
14. 2-MLCL(16:0/16:0/16:0/0:0) => CL(15:1(11Z)/16:1(11Z)/15:1(9Z)/16:1(11Z)); enzyme: transacylase Taz1p (CENPK1137D_1833)